One subsystem of KBase model GCF_000235405.2, a genome-scale metabolic model of Fervidobacterium pennivorans DSM 9078: 5 reactions and 2 genes.
The model file names no subsystems; reactions are grouped by the subsystem or pathway that their identifiers have in BiGG, VMH, KEGG or MetaCyc, so a group may be only a fragment of its pathway.

1. 2C-methyl-D-erythritol 2,4 cyclodiphosphate dehydratase
   NADH + H+ + 2-C-methyl-D-erythritol2-4-cyclodiphosphate => H2O + NAD + 1-Hydroxy-2-methyl-2-butenyl 4-diphosphate  (cytosol)
   Genes: FERPE_RS03420 and FERPE_RS06370

2. S-adenosylmethione:2-demethylmenaquinone methyltransferase
   S-Adenosyl-L-methionine + 2-Demethylmenaquinone 8 => S-Adenosyl-homocysteine + H+ + Menaquinone 8  (cytosol)

3. thiazole phosphate synthesis
   ATP + L-Tyrosine + L-Cysteine + 1-deoxy-D-xylulose5-phosphate => H2O + CO2 + PPi + AMP + L-Alanine + 2 H+ + 4-Methyl-5--2-phosphoethyl-thiazole + 4-Hydroxy-benzylalcohol  (cytosol)

4. protoporphyrinogen oxidase (anaerobic), EC 1.3.3.4
   3 Fumarate + ProtoporphyrinogenIX => 3 Succinate + Protoporphyrin  (cytosol)

5. 4-amino-2-methyl-5-phosphomethylpyrimidine synthetase
   H2O + NAD + AIR => NADH + 2 Formate + 4 H+ + 4-Amino-5-phosphomethyl-2-methylpyrimidine  (cytosol)

Genes: FERPE_RS03420, FERPE_RS06370

Subsystem: Cofactor and Prosthetic Group Biosynthesis